Lysine metabolism in Leuconostoc mesenteroides
Subsystem of Leuconostoc_mesenteroides_subsp_cremoris_ATCC_19254 (opencobra/cobratoolbox), a genome-scale metabolic model of Leuconostoc mesenteroides. It holds 8 reactions and 6 genes.

1. Acetyl-L,L-diaminopimelate aminotransferase (ACEDIPIT)
   2-Oxoglutarate + N6-Acetyl-LL-2,6-diaminoheptanedioate ⇌ N Acetyl L 2 amino 6 oxopimelate + L-glutamate(1-)  (cytosol)
   Genes: 586220.3.peg.13 or 586220.3.peg.574

2. 6-Amino-2-oxohexanoate cyclation (AOXHEXCYCL)
   6-amino-2-oxohexanoic acid ⇌ 1-piperideine-2-carboxylate + H2O  (cytosol)

3. N-acetyl-L,L-diaminopimelate deacetylase irreversible (DAPDAi)
   H2O + N6-Acetyl-LL-2,6-diaminoheptanedioate → LL-2,6-Diaminoheptanedioate + acetate  (cytosol)
   Genes: 586220.3.peg.1029

4. diaminopimelate epimerase (DAPE), EC 5.1.1.7
   LL-2,6-Diaminoheptanedioate ⇌ meso-2,6-Diaminoheptanedioate  (cytosol)

5. diaminopimelate decarboxylase (DAPDC), EC 4.1.1.20
   meso-2,6-Diaminoheptanedioate + H+ → CO2 + L-lysinium(1+)  (cytosol)
   Genes: 586220.3.peg.1031

6. dihydrodipicolinate synthase (DHDPS)
   L-Aspartate 4-semialdehyde + pyruvate → 2,3-Dihydrodipicolinate + 2 H2O + H+  (cytosol)
   Genes: 586220.3.peg.1028

7. dihydrodipicolinate reductase (NADPH) (DHDPRy), EC 1.3.1.26
   2,3-Dihydrodipicolinate + H+ + NADPH → NADP+ + 2,3,4,5-Tetrahydrodipicolinate  (cytosol)
   Genes: 586220.3.peg.1027

8. L-2-Amino-6-oxopimelate conversion to 2,3,4,5-Tetrahydrodipicolinate (spontaneous) (L2A6ODs)
   L-2-Amino-6-oxopimelate → H2O + H+ + 2,3,4,5-Tetrahydrodipicolinate  (cytosol)

Genes: 586220.3.peg.13, 586220.3.peg.574, 586220.3.peg.1029, 586220.3.peg.1031, 586220.3.peg.1027, 586220.3.peg.1028